Cardiolipin Biosynthesis CL(i-12:0/17:0/i-17:0/22:0) (SMP0302772)

Organism: Mus musculus
Category: Metabolite Pathway / Metabolic

Summary
Cardiolipin (CL) is an important component of the inner mitochondrial membrane where it constitutes about 20% of the total lipid composition. It is essential for the optimal function of numerous enzymes that are involved in mitochondrial energy metabolism (Wikipedia). Cardiolipin biosynthesis occurs mainly in the mitochondria, but there also exists an alternative synthesis route for CDP-diacylglycerol that takes place in the endoplasmic reticulum. This second route may supplement this pathway. All membrane-localized enzymes are coloured dark green in the image. First, dihydroxyacetone phosphate (or glycerone phosphate) from glycolysis is used by the cytosolic enzyme glycerol-3-phosphate dehydrogenase [NAD(+)] to synthesize sn-glycerol 3-phosphate. Second, the mitochondrial outer membrane enzyme glycerol-3-phosphate acyltransferase esterifies an acyl-group to the sn-1 position of sn-glycerol 3-phosphate to form 1-acyl-sn-glycerol 3-phosphate (lysophosphatidic acid or LPA). Third, the enzyme 1-acyl-sn-glycerol-3-phosphate acyltransferase converts LPA into phosphatidic acid (PA or 1,2-diacyl-sn-glycerol 3-phosphate) by esterifying an acyl-group to the sn-2 position of the glycerol backbone. PA is then transferred to the inner mitochondrial membrane to continue cardiolipin synthesis. Fourth, magnesium-dependent phosphatidate cytidylyltransferase catalyzes the conversion of PA into CDP-diacylglycerol. Fifth, CDP-diacylglycerol--glycerol-3-phosphate 3-phosphatidyltransferase synthesizes phosphatidylglycerophosphate (PGP). Sixth, phosphatidylglycerophosphatase and protein-tyrosine phosphatase dephosphorylates PGP to form phosphatidylglycerol (PG). Last, cardiolipin synthase catalyzes the synthesis of cardiolipin by transferring a phosphatidyl group from a second CDP-diacylglycerol to PG. It requires a divalent metal cation cofactor.

References
PMID 3027100, PMID 3755721, PMID 3015943, PMID 1721057, PMID 16682971, PMID 16141072